Fatty acid oxidation in Homo sapiens (part 1 of 2)
Subsystem of iPSC_DA (opencobra/cobratoolbox), a genome-scale metabolic model of Homo sapiens. It holds 227 reactions and 64 genes.

- Palmitoyl Coenzyme A (N-C16:0 Coenzyme A) + Oxygen -> Hydrogen Peroxide + Trans-Hexadec-2-Enoyl Coenzyme A in the peroxisome. Acyl Coenzyme A Oxidase (Hexadecanoyl Coenzyme A), Peroxisomal, encoded by (ACOX1) or (ACOX1).
- H2O + NAD+ + Pristanal -> 2 H+ + NADH + Pristanic Acid in the cytosol. Aldehyde Dehydrogenase (Pristanal, NAD), encoded by ALDH3A2.
- CoA + 7Z,10Z,13Z,16Z,19Z-Docosapentaenoylcarnitine -> L-Carnitine + Docosa-7,10,13,16,19-All-Cis-Pentaenoyl Coenzyme A in the mitochondrion. Carnitine Transferase, encoded by CPT2.
- 10 H2O + 10 NAD+ + 10 CoA + 5 FAD + Docosa-7,10,13,16,19-All-Cis-Pentaenoyl Coenzyme A -> 10 H+ + 10 NADH + 11 Acetyl Coenzyme A + 5 FADH2 in the mitochondrion. Enoyl Coenzyme A Hydratase, encoded by ACAA1 or HSD17B10 or ACADVL or HADHA or ACADL or ACADM or ECHS1 or HADHB or HADH or ACAA2 or ACAD9.
- Propanoyl Coenzyme A [cytosol] + L-Carnitine [mitochondrion] -> Propanoyl Coenzyme A [mitochondrion] + L-Carnitine [cytosol]. Active Transport, no gene assigned.
- Adrenoyl Coenzyme A + L-Carnitine -> CoA + Ocosatetraenoylcarnitine in the cytosol. Carnitine O-Palmitoyltransferase, encoded by (CPT1B) or (CPT1B) or (CPT1B) or (CPT1C) or (CPT1A) or (CPT1B).
- Ocosatetraenoylcarnitine [cytosol] -> Ocosatetraenoylcarnitine [mitochondrion]. Transport into the Mitochondria (Carnitine), encoded by (SLC25A20) or (SLC25A20).
- L-Carnitine + Arachidoyl Coenzyme A -> CoA + Eicosanoylcarnitine in the cytosol. Carnitine Transferase, encoded by (CPT1B) or (CPT1A) or (CPT1B) or (CPT1B) or (CPT1B) or (CPT1C).
- Eicosanoylcarnitine [cytosol] -> Eicosanoylcarnitine [mitochondrion]. Transport into the Mitochondria (Carnitine), encoded by SLC25A20.
- L-Carnitine + Stearoyl Coenzyme A (N-C18:0 Coenzyme A) -> CoA + O-Octadecanoyl-R-Carnitine in the cytosol. Production of Stearoylcarnitine, encoded by (CPT1B) or (CPT1B) or (CPT1C) or (CPT1B) or (CPT1A) or (CPT1B).
- O-Octadecanoyl-R-Carnitine [cytosol] -> O-Octadecanoyl-R-Carnitine [mitochondrion]. C180 Transport into the Mitochondria, encoded by SLC25A20.
- L-Carnitine + Octadecenoyl Coenzyme A (N-C18:1 Coenzyme A) -> CoA + L-Oleoylcarnitine in the cytosol. Transport of Octadecenoyl Coenzyme A into Mitochondrial Matrix, encoded by (CPT1C) or (CPT1B) or (CPT1A) or (CPT1B) or (CPT1B) or (CPT1B).
- L-Carnitine + Arachidonoyl Coenzyme A -> CoA + C20:4 Carnitine in the cytosol. Carnitine C20:4 Transferase, encoded by (CPT1A) or (CPT1B) or (CPT1B) or (CPT1B) or (CPT1B) or (CPT1C).
- C20:4 Carnitine [cytosol] -> C20:4 Carnitine [mitochondrion]. Arachidonic Acid Transport into the Mitochondria, encoded by SLC25A20.
- L-Carnitine + Cervonyl Coenzyme A -> CoA + Docosahexaenoylcarnitine in the cytosol. Carnitine C22:6 Transferase, encoded by (CPT1C) or (CPT1B) or (CPT1A) or (CPT1B) or (CPT1B) or (CPT1B).
- Docosahexaenoylcarnitine [cytosol] -> Docosahexaenoylcarnitine [mitochondrion]. C226 Transport into the Mitochondria, no gene assigned.
- L-Carnitine + Docosa-7,10,13,16,19-All-Cis-Pentaenoyl Coenzyme A -> CoA + 7Z,10Z,13Z,16Z,19Z-Docosapentaenoylcarnitine in the cytosol. Carnitine O-Palmitoyltransferase, encoded by (CPT1B) or (CPT1B) or (CPT1B) or (CPT1C) or (CPT1A) or (CPT1B).
- Acetyl Coenzyme A + L-Carnitine <-> CoA + O-Acetylcarnitine in the cytosol. Carnitine O-Acetyltransferase (EC 2.3.1.7), encoded by CRAT.
- L-Carnitine + (4Z,7Z,10Z,13Z,16Z)-Docosapentaenoyl Coenzyme A -> CoA + 4Z,7Z,10Z,13Z,16Z-Docosapentaenoylcarnitine in the cytosol. Carnitine O-Palmitoyltransferase, encoded by (CPT1B) or (CPT1B) or (CPT1B) or (CPT1C) or (CPT1A) or (CPT1B).
- L-Carnitine + (8Z,11Z,14Z,17Z)-Eicosatetraenoyl Coenzyme A -> CoA + 8Z,11Z,14Z,17Z-Eicosatetraenoylcarnitine in the cytosol. Carnitine O-Palmitoyltransferase, encoded by (CPT1B) or (CPT1B) or (CPT1B) or (CPT1C) or (CPT1A) or (CPT1B).
- L-Carnitine + (2E)-Octadecenoyl Coenzyme A -> CoA + (9E)-Octadecenoylcarnitine in the cytosol. Carnitine O-Palmitoyltransferase, encoded by (CPT1B) or (CPT1B) or (CPT1B) or (CPT1C) or (CPT1A) or (CPT1B).
- (9E)-Octadecenoylcarnitine [cytosol] -> (9E)-Octadecenoylcarnitine [mitochondrion]. Transport of (9E)-Octadecenoylcarnitine, Mitochondrial, encoded by SLC25A20.
- L-Carnitine + Hexacosanoyl Coenzyme A -> CoA + Hexacosanoylcarnitine in the cytosol. Carnitine O-Palmitoyltransferase, encoded by (CPT1B) or (CPT1B) or (CPT1B) or (CPT1C) or (CPT1A) or (CPT1B).
- L-Carnitine + Heptadecanoyl Coenzyme A -> CoA + Heptadecanoylcarnitine in the cytosol. Carnitine Fatty-Acyl Transferase, encoded by (CPT1B) or (CPT1B) or (CPT1A) or (CPT1C) or (CPT1B).
- Heptadecanoylcarnitine [cytosol] -> Heptadecanoylcarnitine [mitochondrion]. Heptadecanoate Transport into the Mitochondria, encoded by SLC25A20.
- L-Carnitine + Tetracosanoyl Coenzyme A -> CoA + Tetracosanoylcarnitine in the cytosol. Carnitine O-Palmitoyltransferase, encoded by (CPT1B) or (CPT1B) or (CPT1B) or (CPT1C) or (CPT1A) or (CPT1B).
- L-Carnitine + Alpha-Linolenoyl Coenzyme A -> CoA + Alpha-Linolenyl Carnitine in the cytosol. Carnitine O-Palmitoyltransferase, encoded by (CPT1B) or (CPT1B) or (CPT1B) or (CPT1C) or (CPT1A) or (CPT1B).
- Alpha-Linolenyl Carnitine [cytosol] -> Alpha-Linolenyl Carnitine [mitochondrion]. Transport into the Mitochondria (Carnitine), encoded by SLC25A20.
- CoA + Alpha-Linolenyl Carnitine -> L-Carnitine + Alpha-Linolenoyl Coenzyme A in the mitochondrion. Carnitine Transferase, encoded by CPT2.
- L-Carnitine + Cis-15-Tetracosenoyl Coenzyme A -> CoA + 15Z-Tetracosenoylcarnitine in the cytosol. Carnitine O-Palmitoyltransferase, encoded by (CPT1B) or (CPT1B) or (CPT1B) or (CPT1C) or (CPT1A) or (CPT1B).
- L-Carnitine + Pentadecanoyl Coenzyme A -> CoA + Pentadecanoylcarnitine in the cytosol. Carnitine Fatty-Acyl Transferase, encoded by (CPT1B) or (CPT1B) or (CPT1B) or (CPT1A) or (CPT1C) or (CPT1B).
- Pentadecanoylcarnitine [cytosol] -> Pentadecanoylcarnitine [mitochondrion]. Pentadecanoate Transport into the Mitochondria, encoded by SLC25A20.
- L-Carnitine + Stearidonoyl Coenzyme A -> CoA + 6Z,9Z,12Z,15Z-Octadecatetraenoylcarnitine in the cytosol. Carnitine O-Palmitoyltransferase, encoded by (CPT1B) or (CPT1B) or (CPT1B) or (CPT1C) or (CPT1A) or (CPT1B).
- L-Carnitine + (9Z,12Z,15Z,18Z,21Z)-Tetracosapentaenoyl Coenzyme A -> CoA + 9Z,12Z,15Z,18Z,21Z-Tetracosapentaenoylcarnitine in the cytosol. Carnitine O-Palmitoyltransferase, encoded by (CPT1B) or (CPT1B) or (CPT1B) or (CPT1C) or (CPT1A) or (CPT1B).
- L-Carnitine + Tetracosa-6,9,12,15,18-All-Cis-Pentaenoyl Coenzyme A -> CoA + 6Z,9Z,12Z,15Z,18Z-Tetracosapentaenoylcarnitine in the cytosol. Carnitine O-Palmitoyltransferase, encoded by (CPT1B) or (CPT1B) or (CPT1B) or (CPT1C) or (CPT1A) or (CPT1B).
- L-Carnitine + (9Z,12Z,15Z,18Z)-Tetracosatetraenoyl Coenzyme A -> CoA + 9Z,12Z,15Z,18Z-Tetracosatetraenoylcarnitine in the cytosol. Carnitine O-Palmitoyltransferase, encoded by (CPT1B) or (CPT1B) or (CPT1B) or (CPT1C) or (CPT1A) or (CPT1B).
- L-Carnitine + Eicosa-5,8,11,14,17-All-Cis-Pentaenoyl Coenzyme A -> CoA + 5Z,8Z,11Z,14Z,17Z-Eicosapentaenoylcarnitine in the cytosol. Carnitine O-Palmitoyltransferase, encoded by (CPT1B) or (CPT1B) or (CPT1B) or (CPT1C) or (CPT1A) or (CPT1B).
- L-Carnitine + Myristoyl Coenzyme A <-> CoA + Tetradecenoylcarnitine(5) in the cytosol. Production of Myristoylcarnitine, encoded by CPT1A or CPT1B or CPT1C.
- Tetradecenoylcarnitine(5) [cytosol] -> Tetradecenoylcarnitine(5) [mitochondrion]. Transport into the Mitochondria (Carnitine), encoded by SLC25A20.
- CoA + Tetradecenoylcarnitine(5) -> L-Carnitine + Myristoyl Coenzyme A in the mitochondrion. Carnitine Transferase, encoded by CPT2.
- L-Carnitine + 9E-Tetradecenoyl Coenzyme A <-> CoA + Tetradecenoylcarnitine(5) in the cytosol. Carnitine O-Palmitoyltransferase, encoded by CPT1A or CPT1C or CPT1B.
- L-Carnitine + (R)-3-Hydroxybutanoyl Coenzyme A <-> CoA + 3-Hydroxy Butyryl Carnitine in the cytosol. Production of 3-Hydroxybytyryl Carnitinec, encoded by CPT1A or CPT1B or CPT1C.
- L-Carnitine + 2-Methylcrotonoyl Coenzyme A <-> CoA + Tiglyl Carnitine in the cytosol. Production of Tiglylcarnitine, encoded by CPT1A or CPT1B or CPT1C.
- L-Carnitine + Octanoyl Coenzyme A (N-C8:0 Coenzyme A) <-> CoA + Octanoyl Carnitine in the cytosol. Production of Octanoylcarnitine, encoded by CPT1A or CPT1B or CPT1C.
- L-Carnitine + Malonyl Coenzyme A <-> CoA + Malonyl Carnitine in the cytosol. Malonylcoa->Malonylcarnitine, encoded by CPT1A or CPT1B or CPT1C.
- CoA + Dodecanoylcarnitine <-> L-Carnitine + Lauroyl Coenzyme A in the cytosol. Carnitine O-Palmitoyltransferase, encoded by CPT1A or CPT1C or CPT1B.
- CoA + Tridecanoylcarnitine <-> L-Carnitine + Tridecanoyl Coenzyme A in the cytosol. Carnitine O-Palmitoyltransferase, encoded by CPT1A or CPT1C or CPT1B.
- CoA + Tetradecanoylcarnitine <-> L-Carnitine + Myristoyl Coenzyme A in the cytosol. Carnitine O-Palmitoyltransferase, encoded by CPT1A or CPT1C or CPT1B.
- L-Carnitine + Cis-Myrist-7-Enoyl Coenzyme A <-> CoA + Tetradecenoylcarnitine(7) in the cytosol. Carnitine O-Palmitoyltransferase, encoded by CPT1A or CPT1C or CPT1B.
- L-Carnitine + 5Z-Tetradecenoyl Coenzyme A <-> CoA + Tetradecenoylcarnitine(9) in the cytosol. Carnitine O-Palmitoyltransferase, encoded by CPT1A or CPT1C or CPT1B.
- L-Carnitine + 7Z-Hexadecenoyl Coenzyme A <-> CoA + Trans-Hexadec-2-Enoyl Carnitine in the cytosol. Carnitine O-Palmitoyltransferase, encoded by CPT1A or CPT1C or CPT1B.
- Trans-Hexadec-2-Enoyl Carnitine [cytosol] -> Trans-Hexadec-2-Enoyl Carnitine [mitochondrion]. C161 Transport into the Mitochondria, encoded by SLC25A20.
- L-Carnitine + 10Z-Heptadecenoyl Coenzyme A <-> CoA + Heptadecenoylcarnitine(7) in the cytosol. Carnitine O-Palmitoyltransferase, encoded by CPT1A or CPT1C or CPT1B.
- L-Carnitine + 9Z-Heptadecenoyl Coenzyme A <-> CoA + Heptadecenoylcarnitine(8) in the cytosol. Carnitine O-Palmitoyltransferase, encoded by CPT1A or CPT1C or CPT1B.
- CoA + Octadecenoylcarnitine(7) <-> L-Carnitine + 11Z-Octadecenoyl Coenzyme A in the cytosol. Carnitine O-Palmitoyltransferase, encoded by CPT1A or CPT1C or CPT1B.
- L-Carnitine + 7Z-Octadecenoyl Coenzyme A <-> CoA + Octadecenoylcarnitine(11) in the cytosol. Carnitine O-Palmitoyltransferase, encoded by CPT1A or CPT1C or CPT1B.
- CoA + Nonadecanoylcarnitine <-> L-Carnitine + Nonadecanoyl Coenzyme A in the cytosol. Carnitine O-Palmitoyltransferase, encoded by CPT1A or CPT1C or CPT1B.
- L-Carnitine + 13Z-Eicosenoyl Coenzyme A <-> CoA + Eicosenoylcarnitine(7) in the cytosol. Carnitine O-Palmitoyltransferase, encoded by CPT1A or CPT1C or CPT1B.
- L-Carnitine + 11Z-Eicosenoyl Coenzyme A <-> CoA + Eicosenoylcarnitine(9) in the cytosol. Carnitine O-Palmitoyltransferase, encoded by CPT1A or CPT1C or CPT1B.
- L-Carnitine + 9Z-Eicosenoyl Coenzyme A <-> CoA + Eicosenoylcarnitine(11) in the cytosol. Carnitine O-Palmitoyltransferase, encoded by CPT1A or CPT1C or CPT1B.
- L-Carnitine + 8Z,11Z-Eicosadienoyl Coenzyme A <-> CoA + 8Z,11Z-Eicosadienoylcarnitine in the cytosol. Carnitine O-Palmitoyltransferase, encoded by CPT1A or CPT1C or CPT1B.
- L-Carnitine + 5Z,8Z,11Z-Eicosatrienoyl Coenzyme A <-> CoA + 5Z,8Z,11Z-Eicosatrienoylcarnitine in the cytosol. Carnitine O-Palmitoyltransferase, encoded by CPT1A or CPT1C or CPT1B.
- CoA + Heneicosanoylcarnitine <-> L-Carnitine + Heneicosanoyl Coenzyme A in the cytosol. Carnitine O-Palmitoyltransferase, encoded by CPT1A or CPT1C or CPT1B.
- CoA + Docosanoylcarnitine <-> L-Carnitine + Docosanoyl Coenzyme A in the cytosol. Carnitine O-Palmitoyltransferase, encoded by CPT1A or CPT1C or CPT1B.
- L-Carnitine + Docosenoyl Coenzyme A <-> CoA + Docosenoylcarnitine in the cytosol. Carnitine O-Palmitoyltransferase, encoded by CPT1A or CPT1C or CPT1B.
- L-Carnitine + 11Z-Docosenoyl Coenzyme A <-> CoA + Docosenoylcarnitine(11) in the cytosol. Carnitine O-Palmitoyltransferase, encoded by CPT1A or CPT1C or CPT1B.
- CoA + Octadecatrienoylcarnitine <-> L-Carnitine + Alpha-Linolenoyl Coenzyme A in the cytosol. Carnitine O-Palmitoyltransferase, encoded by CPT1A or CPT1C or CPT1B.
- L-Carnitine + 11Z,14Z,17Z-Eicosatrienoyl Coenzyme A <-> CoA + 11Z,14Z,17Z-Eicosatrienoylcarnitine in the cytosol. Carnitine O-Palmitoyltransferase, encoded by CPT1A or CPT1C or CPT1B.
- L-Carnitine + 13Z,16Z,19Z-Docosatrienoyl Coenzyme A <-> CoA + 13Z,16Z,19Z-Docosatrienoylcarnitine in the cytosol. Carnitine O-Palmitoyltransferase, encoded by CPT1A or CPT1C or CPT1B.
- L-Carnitine + 10Z,13Z,16Z,19Z-Docosatetraenoyl Coenzyme A <-> CoA + 10Z,13Z,16Z,19Z-Docosatetraenoylcarnitine in the cytosol. Carnitine O-Palmitoyltransferase, encoded by CPT1A or CPT1C or CPT1B.
- L-Carnitine + (11Z,14Z)-Icosadienoyl Coenzyme A <-> CoA + 11Z,14Z-Eicosadienoylcarnitine in the cytosol. Carnitine O-Palmitoyltransferase, encoded by CPT1A or CPT1C or CPT1B.
- L-Carnitine + 13Z,16Z-Docosadienoyl Coenzyme A <-> CoA + 13Z,16Z-Docosadienoylcarnitine in the cytosol. Carnitine O-Palmitoyltransferase, encoded by CPT1A or CPT1C or CPT1B.
- L-Carnitine + 10Z,13Z,16Z-Docosatrienoyl Coenzyme A <-> CoA + 10Z,13Z,16Z-Docosatrienoylcarnitine in the cytosol. Carnitine O-Palmitoyltransferase, encoded by CPT1A or CPT1C or CPT1B.
- L-Carnitine + 12Z,15Z,18Z,21Z-Tetracosatetraenoyl Coenzyme A <-> CoA + 12Z,15Z,18Z,21Z-Tetracosatetraenoylcarnitine in the cytosol. Carnitine O-Palmitoyltransferase, encoded by CPT1A or CPT1C or CPT1B.
- H2O + 11Z-Octadecenoyl Coenzyme A -> CoA + Vaccenic Acid in the cytosol. Palmitoyl Coenzyme A Hydrolase, encoded by ACOT7 or ACOT2 or BAAT or ACOT4 or ACOT1 or ACOT6 or LOC344967.
- CoA + 4Z,7Z,10Z,13Z,16Z-Docosapentaenoylcarnitine -> L-Carnitine + (4Z,7Z,10Z,13Z,16Z)-Docosapentaenoyl Coenzyme A in the mitochondrion. Carnitine Transferase, encoded by CPT2.
- 10 H2O + 10 NAD+ + 10 CoA + 5 FAD + (4Z,7Z,10Z,13Z,16Z)-Docosapentaenoyl Coenzyme A -> 10 H+ + 10 NADH + 11 Acetyl Coenzyme A + 5 FADH2 in the mitochondrion. Enoyl Coenzyme A Hydratase, encoded by ACAA1 or HSD17B10 or ACADVL or HADHA or ACADL or ACADM or ECHS1 or HADHB or HADH or ACAA2 or ACAD9.
- 8Z,11Z,14Z-Eicosatrienoylcarnitine [cytosol] -> 8Z,11Z,14Z-Eicosatrienoylcarnitine [mitochondrion]. Transport into the Mitochondria (Carnitine), encoded by SLC25A20.
- CoA + 8Z,11Z,14Z-Eicosatrienoylcarnitine -> L-Carnitine + Dihomo-Gamma-Linolenyl Coenzyme A in the mitochondrion. Carnitine Transferase, encoded by CPT2.
- H2O + NAD+ + CoA + FAD + Dihomo-Gamma-Linolenyl Coenzyme A -> H+ + NADH + Acetyl Coenzyme A + FADH2 + Gamma-Linolenoyl Coenzyme A in the mitochondrion. Beta Oxidation of Fatty Acid, encoded by (ACADS) or (ACADM).
- 5 H2O + 2 Oxygen + 5 NAD+ + 5 CoA + Gamma-Linolenoyl Coenzyme A -> 5 H+ + 5 NADH + 5 Acetyl Coenzyme A + 2 Hydrogen Peroxide + Octanoyl Coenzyme A (N-C8:0 Coenzyme A) in the mitochondrion. Beta Oxidation of Fatty Acid, encoded by (ACADM) or (ACADS).
- 3 H2O + 3 NAD+ + 3 CoA + 3 FAD + Octanoyl Coenzyme A (N-C8:0 Coenzyme A) -> 3 H+ + 3 NADH + 4 Acetyl Coenzyme A + 3 FADH2 in the mitochondrion. Beta Oxidation of Med/Long Chain Fatty Acid, encoded by (ACADS) or (ACADM).
- H2O + NAD+ + CoA + FAD + Gamma-Linolenoyl Coenzyme A -> H+ + NADH + Acetyl Coenzyme A + FADH2 + 4,7,10-Hexadecatrienoyl Coenzyme A in the mitochondrion. Fatty Acid Beta Oxidation (C18:3->C16:3), Mitochondrial, encoded by ACADVL and HADHA and HADHB.
- FAD + 4,7,10-Hexadecatrienoyl Coenzyme A -> FADH2 + 2,4,7,10-Hexadecatetraenoyl Coenzyme A in the mitochondrion. Fatty Acid Beta Oxidation (C16:3->C16:4), Mitochondrial, encoded by ACADVL.
- H+ + NADPH + 2,4,7,10-Hexadecatetraenoyl Coenzyme A -> NADP+ + 3,7,10-Hexadecatrienoyl Coenzyme A in the mitochondrion. Fatty Acid Beta Oxidation (C16:4->C16:3), Mitochondrial, encoded by DECR1.
- 3,7,10-Hexadecatrienoyl Coenzyme A -> 2,7,10-Hexadecatrienoyl Coenzyme A in the mitochondrion. Isomerization (C16:3), Mitochondrial, encoded by ECI1.
- H2O + NAD+ + CoA + 2,7,10-Hexadecatrienoyl Coenzyme A -> H+ + NADH + Acetyl Coenzyme A + 5,8-Tetradecadienoyl Coenzyme A in the mitochondrion. Fatty Acid Beta Oxidation (C16:3->C14:2), Mitochondrial, encoded by HADHA and HADHB.
- H2O + NAD+ + CoA + FAD + 5,8-Tetradecadienoyl Coenzyme A -> H+ + NADH + Acetyl Coenzyme A + FADH2 + 3,6-Dodecadienoyl Coenzyme A in the mitochondrion. Fatty Acid Beta Oxidation (C14:2->C12:2), Mitochondrial, encoded by ACADVL and HADHA and HADHB.
- 3,6-Dodecadienoyl Coenzyme A -> 2,6-Dodecadienoyl Coenzyme A in the mitochondrion. Isomerization (C12:2), Mitochondrial, encoded by ECI1.
- H2O + NAD+ + CoA + 2,6-Dodecadienoyl Coenzyme A -> H+ + NADH + Acetyl Coenzyme A + 4-Decenoyl Coenzyme A in the mitochondrion. Fatty Acid Beta Oxidation (C12:2->C10:1), Mitochondrial, encoded by ECHS1 and HADH and ACAA2.
- Oxygen + 4-Decenoyl Coenzyme A -> Hydrogen Peroxide + 2,4-Decadienoyl Coenzyme A in the mitochondrion. Acyl Coenzyme A Oxidase, encoded by ACOX1.
- H+ + NADPH + 2,4-Decadienoyl Coenzyme A -> NADP+ + 3-Decenoyl Coenzyme A in the mitochondrion. Reduction (C10:2->C10:1), Mitochondrial, encoded by DECR1.
- Trans-Dec-2-Enoyl Coenzyme A <-> 3-Decenoyl Coenzyme A in the mitochondrion. Dodecenoyl Coenzyme A Isomerase, encoded by (ECI1) or (ECI2) or (EHHADH).
- CoA + 8Z,11Z,14Z,17Z-Eicosatetraenoylcarnitine -> L-Carnitine + (8Z,11Z,14Z,17Z)-Eicosatetraenoyl Coenzyme A in the mitochondrion. Carnitine Transferase, encoded by CPT2.
- 9 H2O + 9 NAD+ + 9 CoA + 5 FAD + (8Z,11Z,14Z,17Z)-Eicosatetraenoyl Coenzyme A -> 9 H+ + 9 NADH + 10 Acetyl Coenzyme A + 5 FADH2 in the mitochondrion. Enoyl Coenzyme A Hydratase, encoded by ACAA1 or HSD17B10 or ACADVL or HADHA or ACADL or ACADM or ECHS1 or HADHB or HADH or ACAA2 or ACAD9.
- ATP + CoA + Pentadecanoic Acid -> AMP + Diphosphate + Pentadecanoyl Coenzyme A in the cytosol. Fatty-Acid- Coenzyme A Ligase, encoded by ACSL4 or ACSL1 or ACSL3 or ACSL3.
- ATP + CoA + Margaric Acid -> AMP + Diphosphate + Heptadecanoyl Coenzyme A in the cytosol. Fatty-Acid- Coenzyme A Ligase, encoded by ACSL4 or ACSL1 or ACSL3 or ACSL3.
- ATP + CoA + Dihomo-Gamma-Linolenate -> AMP + Diphosphate + Dihomo-Gamma-Linolenyl Coenzyme A in the cytosol. Fatty-Acid- Coenzyme A Ligase, encoded by ACSL1.
- ATP + CoA + Omega-3-Arachidonic Acid -> AMP + Diphosphate + (8Z,11Z,14Z,17Z)-Eicosatetraenoyl Coenzyme A in the cytosol. Fatty-Acid- Coenzyme A Ligase, encoded by ACSL1.
- ATP + CoA + Phytanate -> AMP + Diphosphate + Phytanoyl Coenzyme A in the cytosol. Fatty-Acid- Coenzyme A Ligase (EC 6.2.1.24), encoded by SLC27A2.
- ATP + CoA + Adrenic Acid -> AMP + Diphosphate + Adrenoyl Coenzyme A in the cytosol. Fatty-Acid- Coenzyme A Ligase, encoded by ACSL1.
- ATP + CoA + (4Z,7Z,10Z,13Z,16Z)-Docosa-4,7,10,13,16-Pentaenoic Acid -> AMP + Diphosphate + (4Z,7Z,10Z,13Z,16Z)-Docosapentaenoyl Coenzyme A in the cytosol. Fatty-Acid- Coenzyme A Ligase, encoded by ACSL1.
- ATP + CoA + Docosapentaenoic Acid -> AMP + Diphosphate + Docosa-7,10,13,16,19-All-Cis-Pentaenoyl Coenzyme A in the cytosol. Fatty-Acid- Coenzyme A Ligase, encoded by ACSL1.
- ATP + CoA + 9Z,12Z,15Z,18Z-Tetracosatetraenoic Acid -> AMP + Diphosphate + (9Z,12Z,15Z,18Z)-Tetracosatetraenoyl Coenzyme A in the cytosol. Fatty-Acid- Coenzyme A Ligase, encoded by ACSL1.
- ATP + CoA + 6Z,9Z,12Z,15Z,18Z-Tetracosapentaenoic Acid -> AMP + Diphosphate + Tetracosa-6,9,12,15,18-All-Cis-Pentaenoyl Coenzyme A in the cytosol. Fatty-Acid- Coenzyme A Ligase, encoded by ACSL1.
- ATP + CoA + 9Z,12Z,15Z,18Z,21Z-Tetracosapentaenoic Acid -> AMP + Diphosphate + (9Z,12Z,15Z,18Z,21Z)-Tetracosapentaenoyl Coenzyme A in the cytosol. Fatty-Acid- Coenzyme A Ligase, encoded by ACSL1.
- ATP + CoA + 6Z,9Z,12Z,15Z,18Z,21Z-Tetracosahexaenoic Acid -> AMP + Diphosphate + Tetracosa-6,9,12,15,18,21-All-Cis-Hexaenoyl Coenzyme A in the cytosol. Fatty-Acid- Coenzyme A Ligase, encoded by ACSL1.
- ATP + CoA + Cerotic Acid -> AMP + Diphosphate + Hexacosanoyl Coenzyme A in the cytosol. Fatty-Acid- Coenzyme A Ligase (N-C26:0), encoded by ACSL1.
- CoA + ATP + Butyrate -> AMP + Diphosphate + Butanoyl Coenzyme A in the mitochondrion. Fatty-Acid- Coenzyme A Ligase (Butanoate), Mitochondrial (EC 6.2.1.2), encoded by ACSM1.
- H2O + NAD+ + CoA + FAD + Butanoyl Coenzyme A -> H+ + NADH + 2 Acetyl Coenzyme A + FADH2 in the mitochondrion. Fatty Acid Beta Oxidation (C4->C2), Mitochondrial, encoded by ACADS and ECHS1 and HADH and ACAA2.
- H2O + Formyl Coenzyme A -> H+ + CoA + Formate in the cytosol. Formyl Coenzyme A Hydrolase (EC 3.1.2.10), no gene assigned.
- CoA + 6Z,9Z-Octadecadienoylcarnitine -> L-Carnitine + (6Z,9Z)-Octadecadienoyl Coenzyme A in the mitochondrion. Carnitine Transferase, encoded by CPT2.
- 8 H2O + 8 NAD+ + 8 CoA + 6 FAD + (6Z,9Z)-Octadecadienoyl Coenzyme A -> 8 H+ + 8 NADH + 9 Acetyl Coenzyme A + 6 FADH2 in the mitochondrion. Enoyl Coenzyme A Hydratase, encoded by ACAA1 or HSD17B10 or ACADVL or HADHA or ACADL or ACADM or ECHS1 or HADHB or HADH or ACAA2 or ACAD9.
- Linoleyl Carnitine [cytosol] -> Linoleyl Carnitine [mitochondrion]. Transport into the Mitochondria (Carnitine), encoded by SLC25A20.
- Gamma-Linolenoylcarnitine [cytosol] -> Gamma-Linolenoylcarnitine [mitochondrion]. Transport into the Mitochondria (Carnitine), encoded by SLC25A20.
- CoA + Gamma-Linolenoylcarnitine -> L-Carnitine + Gamma-Linolenoyl Coenzyme A in the mitochondrion. Carnitine Transferase, encoded by CPT2.
- H+ + Malonyl Coenzyme A -> CO2 + Acetyl Coenzyme A in the mitochondrion. Malonyl Coenzyme A Decarboxylase, Mitochondrial (EC 4.1.1.9), encoded by MLYCD.